One subsystem of Lactobacillus paracasei strain DPC4536 (Tjmoutinho/Lactobacillus), a genome-scale metabolic model of Lacticaseibacillus paracasei: 23 reactions and 37 genes.
The model file names no subsystems; reactions are grouped by the subsystem or pathway that their identifiers have in BiGG, VMH, KEGG or MetaCyc, so a group may be only a fragment of its pathway.

- ATP + Oxaloacetate → ADP + CO2 + Phosphoenolpyruvate in the cytosol. ATP:oxaloacetate carboxy-lyase (transphosphorylating;phosphoenolpyruvate-forming) (EC 4.1.1.49), encoded by 1597__SBML_DOTsSBML_DOT__peg_._2012.
- Oxaloacetate + ITP ⇌ CO2 + Phosphoenolpyruvate + IDP in the cytosol. ITP:oxaloacetate carboxy-lyase (adding ITP; phosphoenolpyruvate-forming) (EC 4.1.1.32), encoded by 1597__SBML_DOTsSBML_DOT__peg_._1815.
- ATP + Pyruvate ⇌ ADP + Phosphoenolpyruvate + H+ in the cytosol. ATP:pyruvate 2-O-phosphotransferase (EC 2.7.1.40), encoded by 1597__SBML_DOTsSBML_DOT__peg_._1507.
- 2-Phospho-D-glycerate ⇌ H2O + Phosphoenolpyruvate in the cytosol. 2-phospho-D-glycerate hydro-lyase (phosphoenolpyruvate-forming) (EC 4.2.1.11), encoded by 1597__SBML_DOTsSBML_DOT__peg_._2431 or 1597__SBML_DOTsSBML_DOT__peg_._2432 or 1597__SBML_DOTsSBML_DOT__peg_._880.
- H2O + Salicin-6P → beta-D-Glucose 6-phosphate + Saligenin in the cytosol. Salicin 6-phosphate glucohydrolase (EC 3.2.1.86), encoded by (1597__SBML_DOTsSBML_DOT__peg_._1083 or 1597__SBML_DOTsSBML_DOT__peg_._1969 or 1597__SBML_DOTsSBML_DOT__peg_._2148 or 1597__SBML_DOTsSBML_DOT__peg_._2655) or (1597__SBML_DOTsSBML_DOT__peg_._1083 or 1597__SBML_DOTsSBML_DOT__peg_._1969 or 1597__SBML_DOTsSBML_DOT__peg_._2148 or 1597__SBML_DOTsSBML_DOT__peg_._2655).
- beta-D-Glucose 6-phosphate ⇌ D-fructose-6-phosphate in the cytosol. beta-D-Glucose 6-phosphate ketol-isomerase (EC 5.3.1.9), encoded by 1597__SBML_DOTsSBML_DOT__peg_._1107 or 1597__SBML_DOTsSBML_DOT__peg_._1176.
- ATP + beta-D-Glucose ⇌ ADP + H+ + beta-D-Glucose 6-phosphate in the cytosol. ATP:beta-D-glucose 6-phosphotransferase (EC 2.7.1.1, 2.7.1.2), encoded by 1597__SBML_DOTsSBML_DOT__peg_._1848.
- D-glucose-6-phosphate ⇌ beta-D-Glucose 6-phosphate in the cytosol. alpha-D-Glucose 6-phosphate ketol-isomerase (EC 5.1.3.15, 5.3.1.9), encoded by 1597__SBML_DOTsSBML_DOT__peg_._1107 or 1597__SBML_DOTsSBML_DOT__peg_._1176.
- NAD + Phosphate + Glyceraldehyde3-phosphate ⇌ NADH + H+ + 1,3-Bisphospho-D-glycerate in the cytosol. D-Glyceraldehyde-3-phosphate:NAD+ oxidoreductase(phosphorylating) (EC 1.2.1.12, 1.2.1.59), encoded by 1597__SBML_DOTsSBML_DOT__peg_._1545 or 1597__SBML_DOTsSBML_DOT__peg_._877.
- ATP + 3-Phosphoglycerate ⇌ ADP + 1,3-Bisphospho-D-glycerate in the cytosol. ATP:3-phospho-D-glycerate 1-phosphotransferase (EC 2.7.2.3), encoded by 1597__SBML_DOTsSBML_DOT__peg_._878.
- H+ + 1,3-Bisphospho-D-glycerate ⇌ DPG in the cytosol. 3-phospho-D-glycerate 1,2-phosphomutase (EC 5.4.2.1, 5.4.2.4), encoded by 1597__SBML_DOTsSBML_DOT__peg_._859.
- Oxaloacetate + GTP → CO2 + GDP + Phosphoenolpyruvate in the cytosol. GTP:oxaloacetate carboxy-lyase (adding GTP;phosphoenolpyruvate-forming) (EC 4.1.1.32), encoded by 1597__SBML_DOTsSBML_DOT__peg_._1815.
- NAD + L-Lactate ⇌ NADH + Pyruvate + H+ in the cytosol. (S)-Lactate:NAD+ oxidoreductase (EC 1.1.1.27), encoded by (1597__SBML_DOTsSBML_DOT__peg_._1453 or 1597__SBML_DOTsSBML_DOT__peg_._2532 or 1597__SBML_DOTsSBML_DOT__peg_._2593 or 1597__SBML_DOTsSBML_DOT__peg_._507) or (1597__SBML_DOTsSBML_DOT__peg_._1453 or 1597__SBML_DOTsSBML_DOT__peg_._2532 or 1597__SBML_DOTsSBML_DOT__peg_._2593 or 1597__SBML_DOTsSBML_DOT__peg_._507).
- Pyruvate + TPP + H+ → CO2 + 2-Hydroxyethyl-ThPP in the cytosol. pyruvate:thiamin diphosphate acetaldehydetransferase (decarboxylating) (EC 1.2.4.1, 2.2.1.6, 4.1.1.1), encoded by 1597__SBML_DOTsSBML_DOT__peg_._2324 or (1597__SBML_DOTsSBML_DOT__peg_._1449 and 1597__SBML_DOTsSBML_DOT__peg_._1450).
- Lipoamide + 2-Hydroxyethyl-ThPP ⇌ TPP + S-Acetyldihydrolipoamide in the cytosol. 2-(alpha-Hydroxyethyl)thiamine diphosphate:lipoamide (EC 1.2.4.1), encoded by 1597__SBML_DOTsSBML_DOT__peg_._1449 and 1597__SBML_DOTsSBML_DOT__peg_._1450.
- Acetyl-CoA + Dihydrolipoamide ⇌ CoA + S-Acetyldihydrolipoamide in the cytosol. acetyl-CoA:enzyme N6-(dihydrolipoyl)lysine S-acetyltransferase (EC 2.3.1.12), encoded by 1597__SBML_DOTsSBML_DOT__peg_._1451.
- Glyceraldehyde3-phosphate ⇌ Glycerone-phosphate in the cytosol. D-glyceraldehyde-3-phosphate aldose-ketose-isomerase (EC 5.3.1.1), encoded by 1597__SBML_DOTsSBML_DOT__peg_._1067 or 1597__SBML_DOTsSBML_DOT__peg_._879.
- 2 H+ + 2 Glucose-1-phosphate ⇌ D-Glucose + alpha-D-glucose-1,6-biphosphate in the cytosol. D-Glucose-1-phosphate:D-glucose-1-phosphate 6-phosphotransferase (EC 2.7.1.41), encoded by 1597__SBML_DOTsSBML_DOT__peg_._2685 or 1597__SBML_DOTsSBML_DOT__peg_._2686 or 1597__SBML_DOTsSBML_DOT__peg_._2688.
- D-Glucose ⇌ beta-D-Glucose in the cytosol. D-glucose 1-epimerase (EC 5.1.3.3), encoded by 1597__SBML_DOTsSBML_DOT__peg_._1982 or 1597__SBML_DOTsSBML_DOT__peg_._552.
- H2O + Arbutin-6P → Quinol + beta-D-Glucose 6-phosphate in the cytosol. Arbutin 6-phosphate glucohydrolase (EC 3.2.1.86), encoded by (1597__SBML_DOTsSBML_DOT__peg_._1083 or 1597__SBML_DOTsSBML_DOT__peg_._1969 or 1597__SBML_DOTsSBML_DOT__peg_._2148 or 1597__SBML_DOTsSBML_DOT__peg_._2655) or (1597__SBML_DOTsSBML_DOT__peg_._1083 or 1597__SBML_DOTsSBML_DOT__peg_._1969 or 1597__SBML_DOTsSBML_DOT__peg_._2148 or 1597__SBML_DOTsSBML_DOT__peg_._2655).
- 2-Phospho-D-glycerate ⇌ 3-Phosphoglycerate in the cytosol. 2-Phospho-D-glycerate 2,3-phosphomutase (EC 5.4.2.1, 5.4.2.11, 5.4.2.12), encoded by 1597__SBML_DOTsSBML_DOT__peg_._3144 or 1597__SBML_DOTsSBML_DOT__peg_._340.
- NAD + Ethanol ⇌ NADH + H+ + Acetaldehyde in the cytosol. Ethanol:NAD+ oxidoreductase (EC 1.1.1.1, 1.1.1.71), encoded by (1597__SBML_DOTsSBML_DOT__peg_._2195 or 1597__SBML_DOTsSBML_DOT__peg_._713) or (1597__SBML_DOTsSBML_DOT__peg_._2195 or 1597__SBML_DOTsSBML_DOT__peg_._713).
- Glucose-1-phosphate ⇌ D-glucose-6-phosphate in the cytosol. alpha-D-Glucose 1-phosphate 1,6-phosphomutase (EC 5.4.2.2, 5.4.2.5), encoded by 1597__SBML_DOTsSBML_DOT__peg_._894.

Genes: 1597__SBML_DOTsSBML_DOT__peg_._2012, 1597__SBML_DOTsSBML_DOT__peg_._1449, 1597__SBML_DOTsSBML_DOT__peg_._1450, 1597__SBML_DOTsSBML_DOT__peg_._1815, 1597__SBML_DOTsSBML_DOT__peg_._1507, 1597__SBML_DOTsSBML_DOT__peg_._1083, 1597__SBML_DOTsSBML_DOT__peg_._1969, 1597__SBML_DOTsSBML_DOT__peg_._2148, 1597__SBML_DOTsSBML_DOT__peg_._2655, 1597__SBML_DOTsSBML_DOT__peg_._1545, 1597__SBML_DOTsSBML_DOT__peg_._877, 1597__SBML_DOTsSBML_DOT__peg_._1107, 1597__SBML_DOTsSBML_DOT__peg_._1176, 1597__SBML_DOTsSBML_DOT__peg_._1453, 1597__SBML_DOTsSBML_DOT__peg_._2532, 1597__SBML_DOTsSBML_DOT__peg_._2593, 1597__SBML_DOTsSBML_DOT__peg_._507, 1597__SBML_DOTsSBML_DOT__peg_._1067, 1597__SBML_DOTsSBML_DOT__peg_._879, 1597__SBML_DOTsSBML_DOT__peg_._1451, 1597__SBML_DOTsSBML_DOT__peg_._1848, 1597__SBML_DOTsSBML_DOT__peg_._2685, 1597__SBML_DOTsSBML_DOT__peg_._2686, 1597__SBML_DOTsSBML_DOT__peg_._2688, 1597__SBML_DOTsSBML_DOT__peg_._878, 1597__SBML_DOTsSBML_DOT__peg_._3144, 1597__SBML_DOTsSBML_DOT__peg_._340, 1597__SBML_DOTsSBML_DOT__peg_._2195, 1597__SBML_DOTsSBML_DOT__peg_._713, 1597__SBML_DOTsSBML_DOT__peg_._2324, 1597__SBML_DOTsSBML_DOT__peg_._2431, 1597__SBML_DOTsSBML_DOT__peg_._2432, 1597__SBML_DOTsSBML_DOT__peg_._880, 1597__SBML_DOTsSBML_DOT__peg_._859, 1597__SBML_DOTsSBML_DOT__peg_._894, 1597__SBML_DOTsSBML_DOT__peg_._1982, 1597__SBML_DOTsSBML_DOT__peg_._552

Subsystem: Glycolysis / Gluconeogenesis